One subsystem of AGORA2 Bacillus cereus F, a genome-scale metabolic model of Bacillus cereus F, version 2.01: 3 reactions and 1 gene.

reaction | equation | compartment | EC | gene rule | PMID
3-fluorocyclohexadiene-cis,cis-1,2-diol-1-carboxylate:NAD+oxidoreductase (decarboxylating) | 3-Fluorocyclohexadiene-cis,cis-1,2-diol-1-carboxylate + Nicotinamide adenine dinucleotide → 3-Fluorocatechol + Carbon dioxide + Nicotinamide adenine dinucleotide - reduced | cytosol | - | WP_001048422.1 | -
4-fluorocyclohexadiene-cis,cis-1,2-diol-1-carboxylate:NAD+oxidoreductase (decarboxylating) | 4-Fluorocyclohexadiene-cis,cis-1,2-diol-1-carboxylate + Nicotinamide adenine dinucleotide ⇌ 4-Fluorocatechol + Carbon dioxide + Nicotinamide adenine dinucleotide - reduced | cytosol | - | WP_001048422.1 | -
5-Fluorocyclohexadiene-cis,cis-1,2-diol-1-carboxylate:NAD+oxidoreductase (decarboxylating) | 5-Fluorocyclohexadiene-cis,cis-1,2-diol-1-carboxylate + Nicotinamide adenine dinucleotide ⇌ 4-Fluorocatechol + Carbon dioxide + Nicotinamide adenine dinucleotide - reduced | cytosol | - | WP_001048422.1 | -

Subsystem: Fluorobenzoate degradation